Glutamate metabolism in Streptococcus agalactiae MRI Z1 213
Subsystem of AGORA2 Streptococcus agalactiae MRI Z1 213, a genome-scale metabolic model of Streptococcus agalactiae MRI Z1 213, version 2.01. It holds 6 reactions and 6 genes.

- D-Glutamate <=> L-glutamate in the cytosol. glutamate racemase (EC 5.1.1.3), encoded by 1154876.3.1427.peg.
- 2-Oxoglutarate + L-alanine <=> L-glutamate + Pyruvate in the cytosol. L-Alanine Transaminase (EC 2.6.1.2), encoded by 1154876.3.1648.peg.
- ATP + L-glutamate + H+ <=> ADP + L-Glutamyl 1-phosphate in the cytosol. ATP:L-glutamate 1-phosphotransferase, encoded by SAG0161_RS122125 or QOR44_RS08600 [WP_001096753.1].
- ATP + L-glutamate + Ammonium => ADP + L-glutamine + H+ + phosphate in the cytosol. Glutamine Synthetase (EC 6.3.1.2), encoded by 1154876.3.437_18.peg.
- L-glutamate + H2O + NADP+ <=> 2-Oxoglutarate + H+ + NADPH + Ammonium in the cytosol. glutamate dehydrogenase (NADP) (EC 1.4.1.4), encoded by 1154876.3.783_8.peg.
- 1-Pyrroline-5-carboxylate + 2 H2O + NAD+ => L-glutamate + H+ + NADH in the cytosol. 1-pyrroline-5-carboxylate dehydrogenase (EC 1.5.1.12), no gene assigned.

Genes: 1154876.3.1648.peg, SAG0161_RS122125, QOR44_RS08600, 1154876.3.437_18.peg, 1154876.3.783_8.peg, 1154876.3.1427.peg